One subsystem of AGORA2 Staphylococcus aureus LVP2, a genome-scale metabolic model of Staphylococcus aureus LVP2, version 2.01: 3 reactions and 4 genes.

- NAD+ + Prephenate -> 3-(4-hydroxyphenyl)pyruvate + CO2 + NADH in the cytosol. prephenate dehydrogenase (EC 1.3.1.12), encoded by 1278072.4.976_15.peg.
- 2-Oxoglutarate + L-tyrosine <-> 3-(4-hydroxyphenyl)pyruvate + L-glutamate in the cytosol. Tyrosine Transaminase (EC 2.6.1.1, 2.6.1.5, 2.6.1.57, 2.6.1.9), encoded by 1278072.4.2598_21.peg or 1278072.4.762_17.peg.
- NADP+ + Prephenate -> 3-(4-hydroxyphenyl)pyruvate + CO2 + NADPH in the cytosol. PrephenateNADP+ oxidoreductase(decarboxylating) (EC 1.3.1.13), encoded by G349_RS0105360.

Genes: 1278072.4.976_15.peg, G349_RS0105360, 1278072.4.2598_21.peg, 1278072.4.762_17.peg

Subsystem: Tyrosine metabolism